Murein Biosynthesis in an organism or community that the file does not name
Subsystem of iEco1301_UTI89 (cslavenc/allofbiologyateth), a genome-scale metabolic model of an organism or community that the file does not name. It holds 15 reactions and 9 genes.

1. murein polymerizing transglycosylase
   2 Undecaprenyl-diphospho-N-acetylmuramoyl-(N-acetylglucosamine)-L-ala-D-glu-meso-2,6-diaminopimeloyl-D-ala-D-ala [cytosol] => 2 H+ [cytosol] + two linked disacharide pentapeptide murein units (uncrosslinked, middle of chain) [periplasm] + 2 Undecaprenyl diphosphate [cytosol]
   Genes: (UTI89_C2873) or (UTI89_C0164) or (UTI89_C3928)

2. murein crosslinking transpeptidase 1A:(A2pm->D-ala) (periplasm)
   two linked disacharide pentapeptide murein units (uncrosslinked, middle of chain) => two disacharide linked murein units, pentapeptide crosslinked tetrapeptide (A2pm->D-ala) (middle of chain) + D-Alanine  (periplasm)
   Genes: (UTI89_C0093) or (UTI89_C0641) or (UTI89_C0164) or (UTI89_C3928)

3. murein D,D-carboxypeptidase (murein5px4p) (periplasm), EC 3.4.16.4
   two disacharide linked murein units, pentapeptide crosslinked tetrapeptide (A2pm->D-ala) (middle of chain) + H2O => two disacharide linked murein units, tetrapeptide corsslinked tetrapeptide (A2pm->D-ala) (middle of chain) + D-Alanine  (periplasm)
   Genes: (UTI89_C0638) or (UTI89_C3650) or (UTI89_C0849)

4. murein L,D-carboxypeptidase (murein5px4p) (periplasm), EC 3.4.17.13
   H2O + two disacharide linked murein units, pentapeptide crosslinked tetrapeptide (A2pm->D-ala) (middle of chain) => two disacharide linked murein units, tripeptide crosslinked tetrapeptide (A2pm->D-ala) (middle of chain) + D-Alanyl-D-alanine  (periplasm)
   Genes: NONE

5. murein crosslinking transpeptidase 1B:(A2pm->A2pm) (periplasm)
   two linked disacharide pentapeptide murein units (uncrosslinked, middle of chain) => two disacharide linked murein units, pentapeptide corsslinked tripeptide (A2pm->A2pm) (middle of chain) + D-Alanyl-D-alanine  (periplasm)
   Genes: (UTI89_C0164) or (UTI89_C3928)

6. murein L,D-carboxypeptidase (murein5px3p) (periplasm), EC 3.4.17.13
   two disacharide linked murein units, pentapeptide corsslinked tripeptide (A2pm->A2pm) (middle of chain) + H2O => two disacharide linked murein units, tripeptide crosslinked tripeptide (A2pm->A2pm) (middle of chain) + D-Alanyl-D-alanine  (periplasm)
   Genes: NONE

7. murein D,D-carboxypeptidase (murein5p5p) (periplasm), EC 3.4.16.4
   two linked disacharide pentapeptide murein units (uncrosslinked, middle of chain) + H2O => D-Alanine + two linked disacharide pentapeptide and tetrapeptide murein units (uncrosslinked, middle of chain)  (periplasm)
   Genes: (UTI89_C0638) or (UTI89_C3650) or (UTI89_C0849)

8. murein D,D-carboxypeptidase (murein5p4p) (periplasm), EC 3.4.16.4
   two linked disacharide pentapeptide and tetrapeptide murein units (uncrosslinked, middle of chain) + H2O => two linked disacharide tetrapeptide murein units (uncrosslinked, middle of chain) + D-Alanine  (periplasm)
   Genes: (UTI89_C0638) or (UTI89_C3650) or (UTI89_C0849)

9. murein L,D-carboxypeptidase (murein4p4p) (periplasm), EC 3.4.17.13
   H2O + two linked disacharide tetrapeptide murein units (uncrosslinked, middle of chain) => two linked disacharide tetrapeptide and tripeptide murein units (uncrosslinked, middle of chain) + D-Alanine  (periplasm)
   Genes: NONE

10. murein L,D-carboxypeptidase (murein4p3p) (periplasm), EC 3.4.17.13
   two linked disacharide tetrapeptide and tripeptide murein units (uncrosslinked, middle of chain) + H2O => two linked disacharide tripeptide murein units (uncrosslinked, middle of chain) + D-Alanine  (periplasm)
   Genes: NONE

11. murein L,D-carboxypeptidase (murein5p5p) (periplasm), EC 3.4.17.13
   H2O + two linked disacharide pentapeptide murein units (uncrosslinked, middle of chain) => two linked disacharide pentapeptide and tripeptide murein units (uncrosslinked, middle of chain) + D-Alanyl-D-alanine  (periplasm)
   Genes: NONE

12. murein D,D-carboxypeptidase (murein5p3p) (periplasm), EC 3.4.16.4
   H2O + two linked disacharide pentapeptide and tripeptide murein units (uncrosslinked, middle of chain) => two linked disacharide tetrapeptide and tripeptide murein units (uncrosslinked, middle of chain) + D-Alanine  (periplasm)
   Genes: (UTI89_C0638) or (UTI89_C3650) or (UTI89_C0849)

13. murein polymerizing transglycosylase 2 (three linked units)
   Undecaprenyl-diphospho-N-acetylmuramoyl-(N-acetylglucosamine)-L-ala-D-glu-meso-2,6-diaminopimeloyl-D-ala-D-ala [cytosol] + two linked disacharide pentapeptide murein units (uncrosslinked, middle of chain) [periplasm] => three linked disacharide pentapeptide murein units (uncrosslinked, middle of chain) [periplasm] + H+ [cytosol] + Undecaprenyl diphosphate [cytosol]
   Genes: (UTI89_C0164) or (UTI89_C2873) or (UTI89_C3928)

14. murein crosslinking transpeptidase 1A:(A2pm->D-ala) (periplasm)
   three linked disacharide pentapeptide murein units (uncrosslinked, middle of chain) => 2 D-Alanine + three disacharide linked murein units (pentapeptide crosslinked tetrapeptide (A2pm->D-ala) tetrapeptide corsslinked tetrapeptide (A2pm->D-ala)) (middle of chain)  (periplasm)
   Genes: (UTI89_C0093) or (UTI89_C0641) or (UTI89_C3928) or (UTI89_C0164)

15. murein D,D-carboxypeptidase (murein5px4px4p) (periplasm), EC 3.4.16.4
   H2O + three disacharide linked murein units (pentapeptide crosslinked tetrapeptide (A2pm->D-ala) tetrapeptide corsslinked tetrapeptide (A2pm->D-ala)) (middle of chain) => D-Alanine + three disacharide linked murein units (tetrapeptide crosslinked tetrapeptide (A2pm->D-ala) and tetrapeptide corsslinked tetrapeptide (A2pm->D-ala)) (middle of chain)  (periplasm)
   Genes: (UTI89_C0638) or (UTI89_C3650) or (UTI89_C0849)